One subsystem of KBase model GCF_000784965.1, a genome-scale metabolic model of Pantoea sp. PSNIH2: 13 reactions and 9 genes.
The model file names no subsystems; reactions are grouped by the subsystem or pathway that their identifiers have in BiGG, VMH, KEGG or MetaCyc, so a group may be only a fragment of its pathway.

- L-Glutamine + Chorismate <=> L-Glutamate + ADC in the cytosol. chorismate:L-glutamine aminotransferase (EC 2.6.1.85), encoded by PSNIH2_RS18985 or PSNIH2_RS07155. KEGG R01716.
- ATP + L-Glutamate + Dihydropteroate => ADP + Phosphate + H+ + Dihydrofolate in the cytosol. 7,8-dihydropteroate:L-glutamate ligase (ADP-forming) (EC 6.3.2.12, 6.3.2.17), encoded by PSNIH2_RS04130. KEGG R02237.
- ATP + L-Glutamate + Tetrahydrofolate => ADP + Phosphate + H+ + THF-L-glutamate in the cytosol. Tetrahydrofolate:L-glutamate gamma-ligase (ADP-forming) (EC 6.3.2.17), encoded by PSNIH2_RS04130. KEGG R00942.
- ADC => Pyruvate + H+ + ABEE in the cytosol. 4-amino-4-deoxychorismate pyruvate-lyase (EC 4.1.3.38), encoded by PSNIH2_RS10255. KEGG R05553.
- ABEE + 2-Amino-4-hydroxy-6-hydroxymethyl-7-8-dihydropteridinediphosphate => PPi + H+ + Dihydropteroate in the cytosol. 2-amino-4-hydroxy-6-hydroxymethyl-7,8-dihydropteridine-diphosphate:4-aminobenzoate 2-amino-4-hydroxydihydropteridine-6-methenyltransferase (EC 2.5.1.15), encoded by PSNIH2_RS15865. KEGG R03067.
- ABEE + 6-hydroxymethyl dihydropterin <=> H2O + Dihydropteroate in the cytosol. 2-amino-4-hydroxy-6-hydroxymethyl-7,8-dihydropteridine:4-aminobenzoate 2-amino-4-hydroxydihydropteridine-6-methenyltransferase (EC 2.5.1.15), encoded by PSNIH2_RS15865. KEGG R03066.
- H2O + GTP => Formamidopyrimidine nucleoside triphosphate in the cytosol. GTP 8,9-hydrolase (EC 3.5.4.16), encoded by PSNIH2_RS04740. KEGG R00428.
- H2O + Formamidopyrimidine nucleoside triphosphate <=> Formate + H+ + 2,5-Diaminopyrimidine nucleoside triphosphate in the cytosol. formamidopyrimidine nucleoside triphosphate amidohydrolase (EC 3.5.4.16), encoded by PSNIH2_RS04740. KEGG R05046.
- 2,5-Diaminopyrimidine nucleoside triphosphate <=> 2,5-Diamino-6-(5'-triphosphoryl-3',4'-trihydroxy-2'-oxopentyl)- amino-4-oxopyrimidine in the cytosol. 2,5-Diaminopyrimidine nucleoside triphosphate mutase (EC 3.5.4.16), encoded by PSNIH2_RS04740. KEGG R05048.
- 2,5-Diamino-6-(5'-triphosphoryl-3',4'-trihydroxy-2'-oxopentyl)- amino-4-oxopyrimidine => H2O + 7,8-Dihydroneopterin 3'-triphosphate in the cytosol. 2-Amino-4-hydroxy-6-(erythro-1,2,3-trihydroxypropyl) dihydropteridine triphosphate hydrolase (EC 3.5.4.16), encoded by PSNIH2_RS04740. KEGG R04639.
- 3 H2O + 7,8-Dihydroneopterin 3'-triphosphate => 3 Phosphate + 3 H+ + Dihydroneopterin in the cytosol. 2-Amino-4-hydroxy-6-(erythro-1,2,3-trihydroxypropyl) dihydropteridine triphosphate phosphohydrolase (alkaline optimum) (EC 3.1.3.1), encoded by PSNIH2_RS06085. KEGG R04620.
- Dihydroneopterin <=> Glycolaldehyde + 6-hydroxymethyl dihydropterin in the cytosol. 2-amino-4-hydroxy-6-(D-erythro-1,2,3-trihydroxypropyl)-7,8-dihydropteridine glycolaldehyde-lyase (EC 4.1.2.25), encoded by PSNIH2_RS01170. KEGG R03504.
- ATP + 6-hydroxymethyl dihydropterin <=> AMP + H+ + 2-Amino-4-hydroxy-6-hydroxymethyl-7-8-dihydropteridinediphosphate in the cytosol. ATP:2-amino-4-hydroxy-6-hydroxymethyl-7,8-dihydropteridine 6'-pyrophosphotransferase (EC 2.7.6.3), encoded by PSNIH2_RS14145. KEGG R03503.

Subsystem: Folate biosynthesis